One subsystem of EMBL GEMs Vibrio alginolyticus RM 24 2, a genome-scale metabolic model of Vibrio alginolyticus RM 24 2: 80 reactions and 82 genes.
The model file names no subsystems; reactions are grouped by the subsystem or pathway that their identifiers have in BiGG, VMH, KEGG or MetaCyc, so a group may be only a fragment of its pathway.

- D-Ribulose 5-phosphate <=> D-Arabinose 5-phosphate in the cytosol. Arabinose-5-phosphate isomerase (EC 5.3.1.13), encoded by WP_053309464.1 or WP_053309677.1.
- 1,4-alpha-D-glucan => Maltohexaose in the cytosol. Alpha-amylase, no gene assigned.
- Maltose + Maltohexaose => D-Glucose + Maltoheptaose in the cytosol. Amylomaltase (maltohexaose) (EC 2.4.1.25), encoded by WP_053308914.1.
- Maltoheptaose + Phosphate <=> D-Glucose 1-phosphate + Maltohexaose in the cytosol. Maltodextrin phosphorylase (maltoheptaose) (EC 2.4.1.1), encoded by WP_053308915.1.
- Maltopentaose + Phosphate <=> D-Glucose 1-phosphate + Maltotetraose in the cytosol. Maltodextrin phosphorylase (maltopentaose) (EC 2.4.1.1), encoded by WP_053308915.1.
- Maltohexaose + Phosphate <=> D-Glucose 1-phosphate + Maltopentaose in the cytosol. Maltodextrin phosphorylase (maltohexaose) (EC 2.4.1.1), encoded by WP_053308915.1.
- D-Glucose 1-phosphate <=> D-Glucose 6-phosphate in the cytosol. Phosphoglucomutase (EC 5.4.2.5), encoded by WP_053310682.1 or WP_053311296.1 or WP_053311827.1.
- Alpha-D-Galactose 1-phosphate + UDPglucose <=> D-Glucose 1-phosphate + UDPgalactose in the cytosol. UDPglucose--hexose-1-phosphate uridylyltransferase (EC 2.7.7.12), encoded by WP_053310849.1.
- UDPglucose <=> UDPgalactose in the cytosol. UDPglucose 4-epimerase (EC 5.1.3.2), encoded by WP_053309690.1 or WP_053310848.1 or WP_053311032.1.
- Maltose + Maltopentaose => D-Glucose + Maltohexaose in the cytosol. Amylomaltase (maltopentaose) (EC 2.4.1.25), encoded by WP_053308914.1.
- Maltose + Maltotetraose => D-Glucose + Maltopentaose in the cytosol. Amylomaltase (maltotetraose) (EC 2.4.1.25), encoded by WP_053308914.1.
- H2O + Maltotetraose => D-Glucose + Maltotriose in the cytosol. Maltodextrin glucosidase (maltotetraose), encoded by WP_053311029.1.
- Maltose + Maltotriose => D-Glucose + Maltotetraose in the cytosol. Amylomaltase (maltotriose) (EC 2.4.1.25), encoded by WP_053308914.1.
- H2O + Maltotriose => D-Glucose + Maltose in the cytosol. Maltodextrin glucosidase (maltotriose) (EC 3.2.1.20), encoded by WP_053311029.1.
- 1,4-alpha-D-glucan => Maltohexaose in the periplasm. Alpha-amylase (periplasm), encoded by WP_053311724.1.
- Arbutin 6-phosphate + H2O => D-Glucose 6-phosphate + Hydroquinone in the cytosol. Arbutin 6-phosphate glucohydrolase (EC 3.2.1.86), encoded by WP_053312283.1.
- N-acetylmuramate 6-phosphate + H2O => N-Acetyl-D-glucosamine 6-phosphate + D-Lactate in the cytosol. N-acetylmuramate 6-phosphate hydrolase (EC 4.2.1.126), encoded by WP_053309731.1.
- N-Acetyl-D-glucosamine 6-phosphate + H2O => Acetate + D-Glucosamine 6-phosphate in the cytosol. N-acetylglucosamine-6-phosphate deacetylase (EC 3.5.1.25), encoded by WP_053310233.1.
- D-Glucosamine 6-phosphate + H2O => D-Fructose 6-phosphate + Ammonium in the cytosol. Glucosamine-6-phosphate deaminase (EC 3.5.99.6), encoded by WP_053308985.1.
- D-Mannitol 1-phosphate + NAD+ <=> D-Fructose 6-phosphate + H+ + NADH in the cytosol. Mannitol-1-phosphate 5-dehydrogenase (EC 1.1.1.17), encoded by WP_053308988.1.
- D-Mannose 6-phosphate <=> D-Fructose 6-phosphate in the cytosol. Mannose-6-phosphate isomerase (EC 5.3.1.8), encoded by WP_053309889.1.
- N-Acetylneuraminate => N-Acetyl-D-mannosamine + Pyruvate in the cytosol. N-Acetylneuraminate lyase (EC 4.1.3.3), encoded by WP_053310856.1.
- Methylisocitrate <=> Pyruvate + Succinate in the cytosol. Methylisocitrate lyase (EC 4.1.3.30), encoded by WP_053309863.1 or WP_053312012.1.
- D-Glyceraldehyde + H+ + NADH <=> Glycerol + NAD+ in the cytosol. Alcohol dehydrogenase (glycerol) (EC 1.1.1.72), encoded by WP_053310349.1.
- ATP + Glycerol => ADP + Glycerol 3-phosphate + H+ in the cytosol. Glycerol kinase (EC 2.7.1.30), encoded by WP_053310544.1.
- Glycerol 3-phosphate + NADP+ <=> Dihydroxyacetone phosphate + H+ + NADPH in the cytosol. Glycerol-3-phosphate dehydrogenase (NADP) (EC 1.1.1.94), encoded by WP_053309582.1.
- D-Tagatose 1,6-biphosphate <=> Dihydroxyacetone phosphate + Glyceraldehyde 3-phosphate in the cytosol. Tagatose-bisphosphate aldolase (EC 4.1.2.40), no gene assigned.
- D Arabinose <=> D-Ribulose in the cytosol. L-fucose isomerase (EC 5.3.1.3), encoded by WP_053311363.1.
- L-Arginine + H2O => L-Citrulline + Ammonium in the cytosol. Arginine deiminase (EC 3.5.3.6), encoded by WP_053309629.1.
- L-ascorbate-6-phosphate + H2O => 3-keto-L-gulonate-6-phosphate + H+ in the cytosol. L-ascorbate 6-phosphate lactonase (EC 3.1.1.-), encoded by WP_053311631.1.
- 3-keto-L-gulonate-6-phosphate + H+ => CO2 + L-Xylulose 5-phosphate in the cytosol. 3-keto-L-gulonate 6-phosphate decarboxylase (EC 4.1.1.85), encoded by WP_053311625.1.
- L-Xylulose 5-phosphate => L-Ribulose 5-phosphate in the cytosol. L-xylulose 5-phosphate 3-epimerase (EC 5.1.3.22), encoded by WP_053311624.1 or WP_053311627.1.
- L-Ribulose 5-phosphate <=> D-Xylulose 5-phosphate in the cytosol. L-ribulose-phosphate 4-epimerase (EC 5.1.3.4), encoded by WP_053311627.1.
- H2O + Cyclic diguanosine monophosphate => H+ + 5-Phosphoguanylyl(3->5)guanosine in the cytosol. 3,5-cyclic-nucleotide phosphodiesterase, encoded by WP_053309436.1 or WP_053309773.1 or WP_053310568.1 or WP_053311046.1 or WP_053311251.1 or WP_053311417.1 or WP_053311728.1 or WP_053312030.1 or WP_053312208.1.
- Diacetylchitobiose-6-phosphate + H2O => N-Acetyl-D-glucosamine + N-Acetyl-D-glucosamine 6-phosphate in the cytosol. Diacetylchitobiose-6-phosphate hydrolase, no gene assigned.
- 2-Dehydro-3-deoxy-D-gluconate + ATP => 2-Dehydro-3-deoxy-D-gluconate 6-phosphate + ADP + H+ in the cytosol. 2-dehydro-3-deoxygluconokinase (EC 2.7.1.45), encoded by WP_053308900.1 or WP_053309413.1.
- D-tartrate => H2O + Oxaloacetate in the cytosol. D(-)-tartrate dehydratase (EC 4.2.1.81), encoded by WP_053312305.1.
- H2O + Oxaloacetate + Propanoyl-CoA => 2-Methylcitrate + CoA + H+ in the cytosol. 2-methylcitrate synthase (EC 2.3.3.5), encoded by WP_053309862.1.
- 2-Methylcitrate => Cis-2-Methylaconitate + H2O in the cytosol. 2-methylcitrate dehydratase (EC 4.2.1.79), no gene assigned.
- Cis-2-Methylaconitate + H2O <=> Methylisocitrate in the cytosol. 2-methylisocitrate dehydratase (EC 4.2.1.99), encoded by WP_053309861.1 or WP_053311306.1.
- Butanoyl-CoA + FAD + H2O + NAD+ => Acetoacetyl-CoA + FADH2 + H+ + NADH in the cytosol. Fatty acid oxidation (Butanoyl-CoA ), encoded by WP_053308847.1 and WP_053310954.1.
- H2O + Sucrose 6-phosphate => D-Fructose + D-Glucose 6-phosphate in the cytosol. Beta-fructofuranosidase (EC 3.2.1.26), encoded by WP_053312339.1.
- ATP + D-Fructose => ADP + D-Fructose 6-phosphate + H+ in the cytosol. Hexokinase (D-fructose:ATP) (EC 2.7.1.4), encoded by WP_053310857.1 or WP_053312342.1.
- ATP + D-Fructose 1-phosphate => ADP + D-Fructose 1,6-bisphosphate + H+ in the cytosol. Fructose-1-phosphate kinase (EC 2.7.1.56), encoded by WP_053310641.1.
- Glycerol 2-phosphate + H2O => Glycerol + Phosphate in the cytosol. Glycerol-2-phosphate phosphatase (EC 3.1.3.19), encoded by WP_053310410.1.
- Beta D-Galactose => D-Galactose in the periplasm. Aldose-1-epimerase (EC 5.1.3.3), encoded by WP_053310851.1.
- H2O + Melibiose => D-Galactose + D-Glucose in the cytosol. A-galactosidase (melibiose) (EC 3.2.1.22), encoded by WP_053308920.1 or WP_053309950.1.
- ATP + D-Galactose <=> ADP + Alpha-D-Galactose 1-phosphate + H+ in the cytosol. Galactokinase (EC 2.7.1.6), encoded by WP_053310850.1.
- Galactitol 1-phosphate + NAD+ <=> H+ + NADH + D-Tagatose 6-phosphate in the cytosol. Galactitol-1-phosphate dehydrogenase (EC 1.1.1.251, 1.1.1.), no gene assigned.
- ATP + D-Tagatose 6-phosphate => ADP + H+ + D-Tagatose 1,6-biphosphate in the cytosol. Phosphofructokinase (EC 2.7.1.56), encoded by WP_053309619.1 or WP_053310641.1.
- ATP + D-Gluconate => 6-Phospho-D-gluconate + ADP + H+ in the cytosol. Gluconokinase (EC 2.7.1.12), encoded by WP_053309251.1.
- D-Glucuronate <=> D-Fructuronate in the cytosol. Glucuronate isomerase (D-glucuronate) (EC 5.3.1.12), encoded by WP_053308911.1.
- D-Galacturonate <=> D-Tagaturonate in the cytosol. Glucuronate isomerase (D-galacturonate) (EC 5.3.1.12), encoded by WP_053308911.1.
- ATP + D-Mannose => ADP + H+ + D-Mannose 6-phosphate in the cytosol. Hexokinase (D-mannose:ATP) (EC 2.7.1.7), no gene assigned.
- D-Mannose 1-phosphate <=> D-Mannose 6-phosphate in the cytosol. Phosphomannomutase (EC 5.4.2.8), encoded by WP_053311296.1 or WP_053311676.1.
- H+ + Hydroxypyruvate + NADH => (R)-Glycerate + NAD+ in the cytosol. Hydroxypyruvate reductase (NADH) (EC 1.1.1.81), encoded by WP_053309446.1 or WP_053309671.1.
- 2-Hydroxy-3-oxopropanoate + H+ + NADH <=> (R)-Glycerate + NAD+ in the cytosol. Tartronate semialdehyde reductase (EC 1.1.1.60), encoded by WP_053312363.1.
- H+ + Hydroxypyruvate + NADPH => (R)-Glycerate + NADP+ in the cytosol. Hydroxypyruvate reductase (NADPH) (EC 1.1.1.81), encoded by WP_053309671.1.
- Myo-Inositol + NADP+ <=> H+ + NADPH + 2-Inosose in the cytosol. Ketoinositol reductase, no gene assigned.
- H2O + Lactose => D-Galactose + D-Glucose in the cytosol. B-galactosidase (EC 3.2.1.23), encoded by WP_053308924.1 or WP_053311693.1.
- H2O + Lactose => D-Galactose + D-Glucose in the periplasm. B-galactosidase (EC 3.2.1.23), encoded by WP_053311693.1.
- H2O + L-Lactaldehyde + NAD+ => 2 H+ + L-Lactate + NADH in the cytosol. Lactaldehyde dehydrogenase (EC 1.2.1.22), encoded by WP_053311769.1.
- H+ + L-Lactaldehyde + NADH <=> (S)-Propane-1,2-diol + NAD+ in the cytosol. Lacaldehyde reductase (S-propane-1,2-diol forming) (EC 1.1.1.77), encoded by WP_053310019.1.
- 2-Oxobutanoate + CoA => Formate + Propanoyl-CoA in the cytosol. 2-Oxobutanoate formate lyase (EC 2.3.1.54), encoded by WP_053310078.1 or WP_053310811.1 or (WP_053310078.1 and WP_053310081.1) or (WP_053310078.1 and WP_053310081.1 and WP_053310811.1).
- Phosphate + Propanoyl-CoA => CoA + Propanoyl phosphate in the cytosol. Phosphate acetyltransferase (EC 2.3.1.8), encoded by WP_053309277.1.
- ADP + Propanoyl phosphate <=> ATP + Propionate (n-C3:0) in the cytosol. Propionate kinase (EC 2.7.2.15), encoded by WP_053310587.1.
- ATP + CoA + Propionate (n-C3:0) => ADP + Phosphate + Propanoyl-CoA in the cytosol. Acetate-CoA ligase (ADP-forming) (EC 6.2.1.13), encoded by WP_053309796.1.
- ATP + CoA + Phenylacetic acid => AMP + Phenylacetyl-CoA + Diphosphate in the cytosol. Phenylacetate-CoA ligase (EC 6.2.1.30), encoded by WP_053310298.1.
- 2-Phosphoglycolate + H2O => Glycolate + Phosphate in the cytosol. Phosphoglycolate phosphatase (EC 3.1.3.18), encoded by WP_053308997.1 or WP_053309558.1.
- Alpha-D-Ribose 1-phosphate <=> Alpha-D-Ribose 5-phosphate in the cytosol. Phosphopentomutase (EC 5.4.2, 5.4.2.2, 5.4.2.7), encoded by WP_053310821.1 or WP_053311296.1.
- 2-Deoxy-D-ribose 1-phosphate <=> 2-Deoxy-D-ribose 5-phosphate in the cytosol. Phosphopentomutase 2 (deoxyribose) (EC 5.4.2.7), encoded by WP_053310821.1.
- 2-Deoxy-D-ribose 5-phosphate => Acetaldehyde + Glyceraldehyde 3-phosphate in the cytosol. Deoxyribose-phosphate aldolase (EC 4.1.2.4), encoded by WP_053310819.1.
- ATP + D-Ribose => ADP + H+ + Alpha-D-Ribose 5-phosphate in the cytosol. Ribokinase (EC 2.7.1.15), encoded by WP_053311167.1.
- H2O + Sucrose => D-Fructose + D-Glucose in the cytosol. Sucrose hydrolyzing enzyme (EC 3.2.1.48), encoded by WP_053312339.1.
- H2O + Alpha,alpha'-Trehalose 6-phosphate => D-Glucose 6-phosphate + D-Glucose in the cytosol. Trehalose-6-phosphate hydrolase (EC 3.2.1.93), encoded by WP_053310308.1.
- H2O + UDP-N-acetyl-D-galactosamine => N-Acetyl-D-galactosamine 1-phosphate + 2 H+ + UMP in the periplasm. UDP-N-acetyl-D-galactosamine pyrophosphohydrolase (periplasm) (EC 3.6.1.45), encoded by WP_053311912.1.
- H2O + UDP-N-acetyl-D-glucosamine => N-Acetyl-D-glucosamine 1-phosphate + 2 H+ + UMP in the periplasm. UDP-N-acetyl-D-glucosamine pyrophosphohydrolase (periplasm) (EC 3.6.1.45), encoded by WP_053311912.1.
- H2O + UDPgalactose => Alpha-D-Galactose 1-phosphate + 2 H+ + UMP in the periplasm. UDPgalactose pyrophosphohydrolase (EC 3.6.1.45), encoded by WP_053311912.1.
- H2O + UDPglucose => D-Glucose 1-phosphate + 2 H+ + UMP in the periplasm. UDPglucose pyrophosphohydrolase (EC 3.6.1.9), encoded by WP_053311912.1.
- H2O + UDP-D-glucuronate => D-Glucuronate 1-phosphate + 2 H+ + UMP in the periplasm. UDP-D-glucuronate pyrophosphohydrolase (periplasm), encoded by WP_053311912.1.

Subsystem: Alternate Carbon Metabolism